Inositol phosphate metabolism - Bacillus subtilis subsp. subtilis JH642
KEGG pathway bsul00562
Organism: Bacillus subtilis subsp. subtilis JH642 (Prokaryotes > Bacteria > Bacilli > Bacillus)
The steps and any description are KEGG's general ones. This genome's genes are matched to them by orthology.
Class: Metabolism > Carbohydrate metabolism

Reactions
1D-myo-Inositol 3-phosphate => myo-Inositol. 1D-myo-Inositol 3-phosphate + H2O <=> myo-Inositol + Orthophosphate (R01187, EC 3.1.3.25). Catalysed by myo-inositol-1(or 4)-monophosphatase: suhB (BSUA_01596).
Inositol 1-phosphate => myo-Inositol. Inositol 1-phosphate + H2O <=> myo-Inositol + Orthophosphate (R01185, EC 3.1.3.25). Catalysed by myo-inositol-1(or 4)-monophosphatase: suhB.
myo-Inositol <=> 2,4,6/3,5-Pentahydroxycyclohexanone. myo-Inositol + NAD+ <=> 2,4,6/3,5-Pentahydroxycyclohexanone + NADH + H+ (R01183, EC 1.1.1.18). Catalysed by myo-inositol 2-dehydrogenase / D-chiro-inositol 1-dehydrogenase: yrbE (BSUA_02962), iolG (BSUA_04212).
2,4,6/3,5-Pentahydroxycyclohexanone <=> 3D-3,5/4-Trihydroxycyclohexane-1,2-dione. 2,4,6/3,5-Pentahydroxycyclohexanone <=> 3D-3,5/4-Trihydroxycyclohexane-1,2-dione + H2O (R02782, EC 4.2.1.44). Catalysed by inosose dehydratase: iolE (BSUA_04214).
3D-3,5/4-Trihydroxycyclohexane-1,2-dione => 5-Deoxy-D-glucuronate. 3D-3,5/4-Trihydroxycyclohexane-1,2-dione + H2O <=> 5-Deoxy-D-glucuronate (R08603, EC 3.7.1.22). Catalysed by 3D-(3,5/4)-trihydroxycyclohexane-1,2-dione acylhydrolase (decyclizing): iolD (BSUA_04215).
5-Deoxy-D-glucuronate <=> 2-Deoxy-5-keto-D-gluconic acid (R08503, EC 5.3.1.30). Catalysed by 5-deoxy-glucuronate isomerase: iolB (BSUA_04217).
2-Deoxy-5-keto-D-gluconic acid => 2-Deoxy-5-keto-D-gluconic acid 6-phosphate. 2-Deoxy-5-keto-D-gluconic acid + ATP <=> 2-Deoxy-5-keto-D-gluconic acid 6-phosphate + ADP (R05661, EC 2.7.1.92). Catalysed by 5-dehydro-2-deoxygluconokinase: iolC (BSUA_04216).
2-Deoxy-5-keto-D-gluconic acid 6-phosphate => Glycerone phosphate + 3-Oxopropanoate. 2-Deoxy-5-keto-D-gluconic acid 6-phosphate <=> 3-Oxopropanoate + Glycerone phosphate (R05378, EC 4.1.2.29). Catalysed by 6-phospho-5-dehydro-2-deoxy-D-gluconate aldolase: iolJ (BSUA_04209).
3-Oxopropanoate => Acetyl-CoA. 3-Oxopropanoate + CoA + NAD+ <=> Acetyl-CoA + CO2 + NADH + H+ (R00705, EC 1.2.1.18, 1.2.1.27). Catalysed by malonate-semialdehyde dehydrogenase (acetylating) / methylmalonate-semialdehyde dehydrogenase: mmsA (BSUA_04218).
3-Oxopropanoate => Acetyl-CoA. 3-Oxopropanoate + CoA + NADP+ <=> Acetyl-CoA + CO2 + NADPH + H+ (R00706, EC 1.2.1.18). Catalysed by malonate-semialdehyde dehydrogenase (acetylating) / methylmalonate-semialdehyde dehydrogenase: mmsA.
Glycerone phosphate => D-Glyceraldehyde 3-phosphate. D-Glyceraldehyde 3-phosphate <=> Glycerone phosphate (R01015, EC 5.3.1.1). Catalysed by triosephosphate isomerase (TIM): tpiA (BSUA_03620).
myo-Inositol 4-phosphate => myo-Inositol. myo-Inositol 4-phosphate + H2O <=> myo-Inositol + Orthophosphate (R01186, EC 3.1.3.25). Catalysed by myo-inositol-1(or 4)-monophosphatase: suhB.
Phytic acid => D-myo-Inositol 1,2,4,5,6-pentakisphosphate. Phytic acid + H2O <=> D-myo-Inositol 1,2,4,5,6-pentakisphosphate + Orthophosphate (R03371, EC 3.1.3.8). Catalysed by 3-phytase: phy (BSUA_02134).
1D-chiro-Inositol <=> 1-Keto-D-chiro-inositol. 1D-chiro-Inositol + NAD+ <=> 1-Keto-D-chiro-inositol + NADH + H+ (R09951, EC 1.1.1.369). Catalysed by myo-inositol 2-dehydrogenase / D-chiro-inositol 1-dehydrogenase: yrbE, iolG.
1-Keto-D-chiro-inositol <=> 2,4,6/3,5-Pentahydroxycyclohexanone (R09952, EC 5.3.99.11). Catalysed by 2-keto-myo-inositol isomerase: iolI (BSUA_04210).
scyllo-Inositol <=> 2,4,6/3,5-Pentahydroxycyclohexanone. scyllo-Inositol + NAD+ <=> 2,4,6/3,5-Pentahydroxycyclohexanone + NADH + H+ (R09953, EC 1.1.1.370). Catalysed by scyllo-inositol 2-dehydrogenase (NAD+): iolX (BSUA_01182).
scyllo-Inositol <=> 2,4,6/3,5-Pentahydroxycyclohexanone. scyllo-Inositol + NADP+ <=> 2,4,6/3,5-Pentahydroxycyclohexanone + NADPH + H+ (R09954, EC 1.1.1.371, 1.1.1.-). Catalysed by scyllo-inositol 2-dehydrogenase (NADP+): iolW (BSUA_03581); scyllo-inositol 2-dehydrogenase (NADP+): yulF (BSUA_03332).
